MAG4 (Sahak212/metabolic_models): TCA cycle I (prokaryotic)
Organism: an organism or community that the file does not name
24 reactions and 9 genes.

- NAD + L-Malate <=> H+ + NADH + Oxaloacetate in the cytosol. (S)-malate:NAD+ oxidoreductase (EC 1.1.1.37), encoded by contig_2_687275_688189. KEGG R00342; MetaNetX MNXR101439.
- H2O + Oxaloacetate + Acetyl-CoA => H+ + CoA + Citrate in the cytosol. acetyl-CoA:oxaloacetate C-acetyltransferase (thioester-hydrolysing) (EC 2.3.3.3, 2.3.3.16, 2.3.3.1, 4.1.3.7), encoded by contig_4_1058319_1057105. KEGG R00351; MetaNetX MNXR96920.
- Citrate <=> Isocitrate in the cytosol. citrate hydroxymutase (EC 4.2.1.3, 4.2.1.4), encoded by contig_5_6930_5185. KEGG R01324; MetaNetX MNXR95384.
- NADP + Isocitrate => CO2 + 2-Oxoglutarate + NADPH in the cytosol. Isocitrate:NADP+ oxidoreductase (decarboxylating) (EC 1.1.1.42), encoded by contig_4_1054956_1053967. KEGG R00267; MetaNetX MNXR100781.
- NADP + Isocitrate <=> H+ + NADPH + Oxalosuccinate in the cytosol. Isocitrate:NADP+ oxidoreductase (decarboxylating) (EC 1.1.1.42), encoded by contig_4_1054956_1053967. KEGG R01899; MetaNetX MNXR105340.
- H+ + Oxalosuccinate => CO2 + 2-Oxoglutarate in the cytosol. oxalosuccinate carboxy-lyase (2-oxoglutarate-forming) (EC 1.1.1.42), encoded by contig_4_1054956_1053967. KEGG R00268; MetaNetX MNXR105305.
- NADP + D-threo-Isocitric acid <=> H+ + NADPH + Oxalosuccinate in the cytosol. Isocitrate:NADP+ oxidoreductase (EC 1.1.1.42), encoded by contig_4_1054956_1053967.
- NADP + D-erythro-Isocitric acid <=> H+ + NADPH + Oxalosuccinate in the cytosol. Isocitrate:NADP+ oxidoreductase (EC 1.1.1.42), encoded by contig_4_1054956_1053967.
- Isocitrate <=> H2O + cis-Aconitate in the cytosol. isocitrate hydro-lyase (cis-aconitate-forming) (EC 4.2.1.3, 4.2.1.4), encoded by contig_5_6930_5185. KEGG R01900; MetaNetX MNXR95387.
- Citrate <=> H2O + cis-Aconitate in the cytosol. citrate hydro-lyase (cis-aconitate-forming) (EC 4.2.1.3, 4.2.1.4), encoded by contig_5_6930_5185. KEGG R01325; MetaNetX MNXR95386.
- D-threo-Isocitric acid <=> H2O + cis-Aconitate in the cytosol. isocitrate hydro-lyase (cis-aconitate-forming) (EC 4.2.1.3, 4.2.1.4), encoded by contig_5_6930_5185.
- D-erythro-Isocitric acid <=> H2O + cis-Aconitate in the cytosol. isocitrate hydro-lyase (cis-aconitate-forming) (EC 4.2.1.3, 4.2.1.4), encoded by contig_5_6930_5185.
- Citrate <=> D-threo-Isocitric acid in the cytosol. citrate hydroxymutase (EC 4.2.1.3, 4.2.1.4), encoded by contig_5_6930_5185.
- NADP + D-threo-Isocitric acid => CO2 + 2-Oxoglutarate + NADPH in the cytosol. Isocitrate:NADP+ oxidoreductase (decarboxylating) (EC 1.1.1.42), encoded by contig_4_1054956_1053967.
- Citrate <=> D-erythro-Isocitric acid in the cytosol. citrate hydroxymutase (EC 4.2.1.3, 4.2.1.4), encoded by contig_5_6930_5185.
- NADP + D-erythro-Isocitric acid => CO2 + 2-Oxoglutarate + NADPH in the cytosol. Isocitrate:NADP+ oxidoreductase (decarboxylating) (EC 1.1.1.42), encoded by contig_4_1054956_1053967.
- L-Malate <=> H2O + Fumarate in the cytosol. (S)-malate hydro-lyase (fumarate-forming) (EC 4.2.1.2), no gene assigned. KEGG R01082; MetaNetX MNXR99705.
- Fumarate + Menaquinol 8 => Succinate + Menaquinone 8 in the cytosol. fumarate reductase (EC 1.3.5.1), encoded by (contig_2_332101_333807 or contig_4_202055_200385) and contig_3_155249_153459.
- ATP + CoA + Succinate <=> Phosphate + ADP + Succinyl-CoA in the cytosol. Succinate:CoA ligase (ADP-forming) (EC 6.2.1.5), encoded by contig_2_681426_682286 and contig_2_680254_681354. KEGG R00405; MetaNetX MNXR104635.
- Succinate + Ubiquinone-8 => Fumarate + Ubiquinol-8 in the cytosol. fumarate reductase complex (i.e. FRD, involved in anaerobic respiration, repressed in aerobic respiration) (EC 1.3.5.1), encoded by contig_2_332101_333807 or contig_4_202055_200385.
- Fumarate + 2-Demethylmenaquinol 8 => Succinate + 2-Demethylmenaquinone 8 in the cytosol. fumarate reductase (EC 1.3.5.1), encoded by (contig_2_332101_333807 or contig_4_202055_200385) and contig_3_155249_153459.
- Succinate + Ubiquinone-6 => Fumarate + Ubiquinol-6 in the cytosol. Succinic dehydrogenase (EC 1.3.5.1), encoded by contig_2_332101_333807 or contig_4_202055_200385.
- Fumarate [cytosol] + mql7 [extracellular space] <=> Succinate [cytosol] + Menaquinone 7 [extracellular space]. succinate dehydrogenase (menaquinol 7:0 proton) (EC 1.3.5.1), encoded by (contig_2_332101_333807 or contig_4_202055_200385) and contig_3_155249_153459.
- Fumarate [cytosol] + methymenaquinol 7 [extracellular space] => Succinate [cytosol] + methylmenaquinone 7 [extracellular space]. succinate dehydrogenase (methylmenaquinol 7: 0proton) (EC 1.3.5.1), encoded by (contig_2_332101_333807 or contig_4_202055_200385) and contig_3_155249_153459.